AGORA 1.03 Megasphaera elsdenii DSM 20460: Pyruvate metabolism
Organism: Megasphaera elsdenii DSM 20460
15 reactions and 22 genes.

- Aminoacetaldehyde + H2O + NAD+ ⇌ Glycine + 2 H+ + NADH in the cytosol. aldehyde dehydrogenase (aminoacetaldehyde, nad[c]), encoded by g.28311.CDS.388.
- Acetyl-CoA + Carboxybiotin-carboxyl-carrier protein → Holocarboxylase (biotin covalent bound to Lys residue of apoC) + Malonyl-CoA in the cytosol. Acetyl-CoA:carbon-dioxide ligase (ADP-forming), encoded by g.28311.CDS.940 and g.28311.CDS.940.
- acetate + ATP ⇌ Acetyl phosphate + ADP in the cytosol. acetate kinase (EC 2.7.2.1, 2.7.2.15), encoded by g.28311.CDS.51.
- Acetyl-CoA + phosphate ⇌ Acetyl phosphate + CoA in the cytosol. phosphotransacetylase (EC 2.3.1.8), encoded by g.28311.CDS.1125 or g.28311.CDS.1435.
- D-Glyceraldehyde + H+ + NADH ⇌ Glycerol + NAD+ in the cytosol. alcohol dehydrogenase (glycerol) (EC 1.1.1.21, 1.1.1.72), encoded by g.28311.CDS.453 or g.28311.CDS.89 or g.28311.CDS.656.
- butanol + NAD+ ⇌ Butanal + H+ + NADH in the cytosol. alcohol dehydrogenase (butanol) (EC 1.1.1, 1.1.1.-), encoded by g.28311.CDS.1889 and unknown gene.
- glycerone + Phosphoenolpyruvate → Dihydroxyacetone phosphate + pyruvate in the cytosol. Dihydroxyacetone phosphotransferase (EC 2.7.1.121), encoded by g.28311.CDS.1372 or g.28311.CDS.981.
- 2 Ferricytochrome c + (S)-lactate ⇌ 2 Ferrocytochrome C + 2 H+ + pyruvate in the cytosol. L-Lactate dehydrogenase, reversible, encoded by g.28311.CDS.1645 or g.28311.CDS.1326 or g.28311.CDS.454 or g.28311.CDS.340.
- Acetyl-CoA + CO2 + Reduced ferredoxin ⇌ CoA + Oxidized ferredoxin + H+ + pyruvate in the cytosol. Pyruvate-flavodoxin oxidoreductase (EC 1.2.7.-), encoded by g.28311.CDS.774 or g.28311.CDS.1687 or g.28311.CDS.827.
- H2O + (S)-lactaldehyde + NAD+ → 2 H+ + (S)-lactate + NADH in the cytosol. Lactaldehyde Dehydrogenase (EC 1.2.1.22), encoded by g.28311.CDS.1228.
- (S)-lactate + Ubiquinone-8 → pyruvate + Ubiquinol-8 in the cytosol. L-Lactate dehydrogenase (ubiquinone) (EC 1.1.2.3), encoded by g.28311.CDS.1645 or g.28311.CDS.1326 or g.28311.CDS.454 or g.28311.CDS.340.
- (S)-lactate + Menaquinone 8 → Menaquinol 8 + pyruvate in the cytosol. L-Lactate dehydrogenase (menaquinone) (EC 1.1.2.3), encoded by g.28311.CDS.1645 or g.28311.CDS.1326 or g.28311.CDS.454 or g.28311.CDS.340.
- (S)-malate(2-) + NADP+ → CO2 + NADPH + pyruvate in the cytosol. Malic Enzyme (NADP) (EC 1.1.1.40), encoded by g.28311.CDS.4.
- H2O + (R)-S-lactoylglutathionate(1-) → Reduced glutathione + H+ + (R)-lactate in the cytosol. Hydroxyacylglutathione Hydrolase (EC 3.1.2.6), encoded by g.28311.CDS.609.
- Reduced glutathione + methylglyoxal → (R)-S-lactoylglutathionate(1-) in the cytosol. Lactoylglutathione Lyase (EC 4.4.1.5), encoded by g.28311.CDS.662.

Genes: g.28311.CDS.388, g.28311.CDS.940, g.28311.CDS.51, g.28311.CDS.453, g.28311.CDS.89, g.28311.CDS.656, g.28311.CDS.1889, g.28311.CDS.1372, g.28311.CDS.981, g.28311.CDS.609, g.28311.CDS.1228, g.28311.CDS.662, g.28311.CDS.1645, g.28311.CDS.1326, g.28311.CDS.454, g.28311.CDS.340, g.28311.CDS.4, g.28311.CDS.774, g.28311.CDS.1687, g.28311.CDS.827, g.28311.CDS.1125, g.28311.CDS.1435